# Cardiolipin Biosynthesis CL(12:0/13:0/23:0/i-24:0) (SMP0616457)

Organism: Rattus norvegicus
Category: Metabolite Pathway / Metabolic
Propagated by homology from SMP0189657

## Summary
Cardiolipin (CL) is an important component of the inner mitochondrial membrane where it constitutes about 20% of the total lipid composition. It is essential for the optimal function of numerous enzymes that are involved in mitochondrial energy metabolism (Wikipedia). Cardiolipin biosynthesis occurs mainly in the mitochondria, but there also exists an alternative synthesis route for CDP-diacylglycerol that takes place in the endoplasmic reticulum. This second route may supplement this pathway. All membrane-localized enzymes are coloured dark green in the image. First, dihydroxyacetone phosphate (or glycerone phosphate) from glycolysis is used by the cytosolic enzyme glycerol-3-phosphate dehydrogenase [NAD(+)] to synthesize sn-glycerol 3-phosphate. Second, the mitochondrial outer membrane enzyme glycerol-3-phosphate acyltransferase esterifies an acyl-group to the sn-1 position of sn-glycerol 3-phosphate to form 1-acyl-sn-glycerol 3-phosphate (lysophosphatidic acid or LPA). Third, the enzyme 1-acyl-sn-glycerol-3-phosphate acyltransferase converts LPA into phosphatidic acid (PA or 1,2-diacyl-sn-glycerol 3-phosphate) by esterifying an acyl-group to the sn-2 position of the glycerol backbone. PA is then transferred to the inner mitochondrial membrane to continue cardiolipin synthesis. Fourth, magnesium-dependent phosphatidate cytidylyltransferase catalyzes the conversion of PA into CDP-diacylglycerol. Fifth, CDP-diacylglycerol--glycerol-3-phosphate 3-phosphatidyltransferase synthesizes phosphatidylglycerophosphate (PGP). Sixth, phosphatidylglycerophosphatase and protein-tyrosine phosphatase dephosphorylates PGP to form phosphatidylglycerol (PG). Last, cardiolipin synthase catalyzes the synthesis of cardiolipin by transferring a phosphatidyl group from a second CDP-diacylglycerol to PG. It requires a divalent metal cation cofactor.

## References
PMID 15057822, PMID 22673903, PMID 15489334, PMID 15632090